One subsystem of AGORA2 Enterococcus faecium VRE 110, a genome-scale metabolic model of Enterococcus faecium VRE 110, version 2.01: 12 reactions and 13 genes.

reaction | equation | compartment | EC | gene rule | PMID
N-Acetylglucosamine Kinase | N-acetyl-D-glucosamine + ATP => N-acetyl-D-glucosamine 6-phosphate(2-) + ADP + H+ | cytosol | 2.7.1.59 | - | -
N-Acetylglucosamine-6-Phosphate Deacetylase | N-acetyl-D-glucosamine 6-phosphate(2-) + H2O => Acetate + D-Glucosamine 6-phosphate | cytosol | 3.5.1.25 | SM7_RS17275 | -
Glucosamine-6-Phosphate Deaminase | D-Glucosamine 6-phosphate + H2O => D-Fructose 6-phosphate + Ammonium | cytosol | 3.5.99.6 | SM7_RS04200 | -
Glutamine-Fructose-6-Phosphate Transaminase | D-Fructose 6-phosphate + L-glutamine => D-Glucosamine 6-phosphate + L-glutamate | cytosol | 2.6.1.16 | 1157473.3.1595.peg | -
N-acetylmannosamine 6-phosphate epimerase | N-acetyl-D-mannosamine 6-phosphate(2-) <=> N-acetyl-D-glucosamine 6-phosphate(2-) | cytosol | 5.1.3.9 | SM7_RS18620 or SM7_RS15925 | -
N-acetylneuraminate synthase | N-acetyl-D-mannosamine + H2O + Phosphoenolpyruvate => N-acetylneuraminate + phosphate | cytosol | 2.5.1.56, 4.1.3.19 | SM7_RS04670 | -
N-Acetyl-D-Mannosamine Kinase | N-acetyl-D-mannosamine + ATP => N-acetyl-D-mannosamine 6-phosphate(2-) + ADP + H+ | cytosol | 2.7.1.60 | SM7_RS13560 | -
UDP-N-Acetylglucosamine Diphosphorylase | N-Acetyl-D-glucosamine 1-phosphate + H+ + UTP => Diphosphate + UDP-N-acetyl-alpha-D-glucosamine(2-) | cytosol | 2.7.7.23 | 1157473.3.926_5_4.peg | -
UDP-N-acetylglucosamine 2-epimerase | UDP-N-acetyl-alpha-D-glucosamine(2-) <=> UDP-N-acetyl-D-mannosamine | cytosol | 5.1.3.14 | - | -
beta-1,4-N-acetylmannosaminyltransferase | UDP-N-acetyl-D-mannosamine + Undecaprenyl diphospho N-acetyl-glucosamine <=> N-Acetyl-beta-D-mannosaminyl-1,4-N-acetyl-D- glucosaminyldiphosphoundecaprenol + H+ + UDP | cytosol | 2.4.1.187 | SM7_RS13965 | -
UDP-N-Acetylglucosamine 4-Epimerase | UDP-N-acetyl-alpha-D-glucosamine(2-) <=> UDP-N-acetyl-D-galactosamine(2-) | cytosol | 5.1.3.7 | SM7_RS14735 or SM7_RS04635 | -
UDP-N-acetylglucosamine 1-carboxyvinyltransferase (EC 2.5.1.7) | Phosphoenolpyruvate + UDP-N-acetyl-alpha-D-glucosamine(2-) <=> phosphate + UDP-N-acetyl-3-O-(1-carboxyvinyl)-D-glucosamine | cytosol | 2.5.1.7 | SM7_RS13540 or SM7_RS05845 | -

Subsystem: Aminosugar metabolism